Pantothenate and CoA biosynthesis - Citrobacter amalonaticus FDAARGOS_165
KEGG pathway caf00770
Organism: Citrobacter amalonaticus FDAARGOS_165 (Prokaryotes > Bacteria > Enterobacteria > Citrobacter)
Derived from the reference map by orthology, which does not show that the pathway is active here.
Only part of this genome's gene assignments is listed here.
Class: Metabolism > Metabolism of cofactors and vitamins

[Pantothenate biosynthesis, valine/L-aspartate => pantothenate (module M00119, complete in this genome)]
(1) L-Valine <=> 3-Methyl-2-oxobutanoic acid. L-Valine + 2-Oxoglutarate <=> 3-Methyl-2-oxobutanoic acid + L-Glutamate (R01214, EC 2.6.1.42). Catalysed by branched-chain amino acid aminotransferase: AL524_03305.
(2) 3-Methyl-2-oxobutanoic acid => 2-Dehydropantoate. 5,10-Methylenetetrahydrofolate + 3-Methyl-2-oxobutanoic acid + H2O <=> Tetrahydrofolate + 2-Dehydropantoate (R01226, EC 2.1.2.11). Catalysed by 3-methyl-2-oxobutanoate hydroxymethyltransferase: panB (AL524_21750).
(3) 2-Dehydropantoate <=> (R)-Pantoate. (R)-Pantoate + NADP+ <=> 2-Dehydropantoate + NADPH + H+ (R02472, EC 1.1.1.169). Catalysed by 2-dehydropantoate 2-reductase: AL524_20780.
(4) New starting compound: L-Aspartate => beta-Alanine. L-Aspartate <=> beta-Alanine + CO2 (R00489, EC 4.1.1.11). Catalysed by aspartate 1-decarboxylase: panD (AL524_21760).
(5) (R)-Pantoate + beta-Alanine => Pantothenate. ATP + (R)-Pantoate + beta-Alanine <=> AMP + Diphosphate + Pantothenate (R02473, EC 6.3.2.1). Catalysed by pantoate--beta-alanine ligase: AL524_21755.

[Coenzyme A biosynthesis, pantothenate => CoA (module M00120, complete in this genome)]
(1) Pantothenate => D-4'-Phosphopantothenate. ATP + Pantothenate <=> ADP + D-4'-Phosphopantothenate (R03018, EC 2.7.1.33). Catalysed by type I pantothenate kinase: AL524_04650.
(2) D-4'-Phosphopantothenate => (R)-4'-Phosphopantothenoyl-L-cysteine. CTP + D-4'-Phosphopantothenate + L-Cysteine <=> CMP + Diphosphate + (R)-4'-Phosphopantothenoyl-L-cysteine (R04231, EC 6.3.2.5). Catalysed by phosphopantothenoylcysteine decarboxylase / phosphopantothenate---cysteine ligase: coaBC (AL524_02420).
(3) (R)-4'-Phosphopantothenoyl-L-cysteine => Pantetheine 4'-phosphate. (R)-4'-Phosphopantothenoyl-L-cysteine <=> Pantetheine 4'-phosphate + CO2 (R03269, EC 4.1.1.36). Catalysed by phosphopantothenoylcysteine decarboxylase / phosphopantothenate---cysteine ligase: coaBC.
(4) Pantetheine 4'-phosphate <=> Dephospho-CoA. ATP + Pantetheine 4'-phosphate <=> Diphosphate + Dephospho-CoA (R03035, EC 2.7.7.3). Catalysed by pantetheine-phosphate adenylyltransferase: AL524_02395.
(5) Dephospho-CoA => CoA. ATP + Dephospho-CoA <=> ADP + CoA (R00130, EC 2.7.1.24). Catalysed by dephospho-CoA kinase: AL524_21950.

[Further reactions]
- Pantetheine 4'-phosphate <=> Dephospho-CoA. Dephospho-CoA + H2O <=> Pantetheine 4'-phosphate + AMP (R03036, EC 3.6.1.9). Catalysed by nucleoside triphosphate diphosphatase: AL524_07885.
- CoA + Apo-[acyl-carrier protein] => Acyl-carrier protein + Adenosine 3',5'-bisphosphate. CoA + Apo-[acyl-carrier protein] <=> Adenosine 3',5'-bisphosphate + Acyl-carrier protein (R01625, EC 2.7.8.7). Catalysed by holo-[acyl-carrier protein] synthase: acpS (AL524_09305); enterobactin synthetase component D / holo-[acyl-carrier protein] synthase: AL524_19725.
- Acyl-carrier protein => Pantetheine 4'-phosphate + Apo-[acyl-carrier protein]. Acyl-carrier protein + H2O <=> Pantetheine 4'-phosphate + Apo-[acyl-carrier protein] (R01623, EC 3.1.4.14). Catalysed by acyl carrier protein phosphodiesterase: AL524_20910.
- Pyruvate => (S)-2-Acetolactate. (S)-2-Acetolactate + CO2 <=> 2 Pyruvate (R00226, EC 2.2.1.6). Catalysed by acetolactate synthase I/II/III large subunit: AL524_02875, AL524_03295, AL524_22070; acetolactate synthase I/III small subunit: ilvN (AL524_02870), AL524_22065; acetolactate synthase II small subunit: AL524_03300.
- (S)-2-Acetolactate => (R)-2,3-Dihydroxy-3-methylbutanoate. (R)-2,3-Dihydroxy-3-methylbutanoate + NADP+ <=> (S)-2-Acetolactate + NADPH + H+ (R04439, EC 1.1.1.86). Catalysed by ketol-acid reductoisomerase: AL524_03355.
- (R)-2,3-Dihydroxy-3-methylbutanoate => 3-Methyl-2-oxobutanoic acid. (R)-2,3-Dihydroxy-3-methylbutanoate <=> 3-Methyl-2-oxobutanoic acid + H2O (R04441, EC 4.2.1.9). Catalysed by dihydroxy-acid dehydratase: AL524_01285, AL524_03310, ilvD (AL524_22375).
- 5,6-Dihydrouracil <=> Uracil. 5,6-Dihydrouracil + NAD+ <=> Uracil + NADH + H+ (R00977, EC 1.3.1.1). Catalysed by dihydropyrimidine dehydrogenase (NAD+) subunit PreA: AL524_10300.
- 5,6-Dihydrouracil => 3-Ureidopropionate. 5,6-Dihydrouracil + H2O <=> 3-Ureidopropionate (R02269, EC 3.5.2.2). Catalysed by dihydropyrimidinase: hydA (AL524_07155).
- Pantetheine => Pantetheine 4'-phosphate. ATP + Pantetheine <=> ADP + Pantetheine 4'-phosphate (R02971, EC 2.7.1.33). Catalysed by type I pantothenate kinase: AL524_04650.
- N-((R)-Pantothenoyl)-L-cysteine => (R)-4'-Phosphopantothenoyl-L-cysteine. ATP + N-((R)-Pantothenoyl)-L-cysteine <=> ADP + (R)-4'-Phosphopantothenoyl-L-cysteine (R04391, EC 2.7.1.33). Catalysed by type I pantothenate kinase: AL524_04650.

[Modules complete in this genome]
- Valine/isoleucine biosynthesis, pyruvate => valine / 2-oxobutanoate => isoleucine (M00019)
- Pantothenate biosynthesis, valine/L-aspartate => pantothenate (M00119)
- Coenzyme A biosynthesis, pantothenate => CoA (M00120)
